Glyoxylate and dicarboxylate metabolism in an organism or community that the file does not name
Subsystem of iCyn731 (Fxe/biomodels), a genome-scale metabolic model of an organism or community that the file does not name. It holds 11 reactions and 16 genes.
The model file names no subsystems; reactions are grouped by the subsystem or pathway that their identifiers have in BiGG, VMH, KEGG or MetaCyc, so a group may be only a fragment of its pathway.

1. D-Ribulose 1,5-bisphosphate carboxy-lyase (dimerizing), EC 4.1.1.39
   D-Ribulose 1,5-bisphosphate + O2 => 2 H+ + 3-Phosphoglycerate + 2-Phosphoglycolate  (carboxysome)
   Genes: (Cyan7425_3422) and (Cyan7425_3420)

2. 10-Formyltetrahydrofolate amidohydrolase, EC 3.5.1.10
   H2O + 10-Formyltetrahydrofolate => H+ + Formate + Tetrahydrofolate  (cytosol)
   Genes: Cyan7425_4033

3. glycine synthase, EC 2.1.2.10
   NAD + Tetrahydrofolate + Glycine => NH3 + NADH + CO2 + 5-10-Methylenetetrahydrofolate  (cytosol)
   Genes: Cyan7425_2036 and Cyan7425_2217 and Cyan7425_5041 and (Cyan7425_2547 or Cyan7425_2037)

4. 4-Hydroxy-2-oxoglutarate glyoxylate-lyase, EC 4.1.3.16
   4-Hydroxy-2-oxoglutarate <=> Pyruvate + Glyoxalate  (cytosol)
   Genes: Cyan7425_4279

5. glycolaldehyde:NAD+ oxidoreductase, EC 1.2.1.21
   H2O + NAD + Glycolaldehyde => NADH + 2 H+ + Glycolate  (cytosol)
   Genes: Cyan7425_1966

6. (S)-2-Hydroxy-acid:oxygen 2-oxidoreductase, EC 1.1.3.15
   O2 + Glycolate => H2O2 + Glyoxalate  (cytosol)
   Genes: Cyan7425_3390 and Cyan7425_3389 and Cyan7425_0558

7. Glycolate:NAD+ oxidoreductase, EC 1.1.3.15
   NAD + Glycolate => NADH + H+ + Glyoxalate  (cytosol)
   Genes: Cyan7425_3390 and Cyan7425_3389 and Cyan7425_0558

8. L-Glutamate:ferredoxin oxidoreductase (transaminating), EC 1.4.7.1
   2-Oxoglutarate + 2 H+ + L-Glutamine + 2 Reduced ferredoxin => 2 L-Glutamate + 2 Oxidized ferredoxin  (cytosol)
   Genes: Cyan7425_0526

9. hydrogen-peroxide:hydrogen-peroxide oxidoreductase, EC 1.11.1.6
   2 H2O2 => 2 H2O + O2  (cytosol)
   Genes: Cyan7425_1600

10. (R)-3-Hydroxybutanoyl-CoA:NADP+ oxidoreductase, EC 1.1.1.36
   NADP + (R)-3-Hydroxybutanoyl-CoA <=> H+ + NADPH + Acetoacetyl-CoA  (cytosol)
   Genes: Cyan7425_4055

11. 2-Phosphoglycolate phosphohydrolase, EC 3.1.3.18
   H2O + 2-Phosphoglycolate => H+ + Phosphate + Glycolate  (cytosol)